Fatty acid elongation in Kluyveromyces marxianus
Subsystem of The Consensus Genome-Scale Metabolic Model of Kluyveromyces marxianus (LabFisUFV/KmarxianusEthanol), a genome-scale metabolic model of Kluyveromyces marxianus. It holds 39 reactions and 5 genes.

1. acetyl-CoA[m]+acyl-CoA[m]<=>3-oxoacyl-CoA[m]+coenzyme A[m]
   acetyl-CoA + acyl-CoA <-> 3-oxoacyl-CoA + coenzyme A  (mitochondrion)
   Genes: POT1 [KLMA_20220]

2. Palmitoyl-CoA hydrolase, EC 3.1.2.2, 3.1.2.22
   H2O + palmitoyl-CoA -> coenzyme A + H+ + palmitate  (mitochondrion)
   Genes: TES1 [KLMA_60086]

3. myristoyl-CoA:acetylCoA C-myristoyltransferase, EC 2.3.1.16, 2.3.1.155
   acetyl-CoA + myristoyl-CoA <-> 3-oxopalmitoyl-CoA + coenzyme A  (cytoplasm)
   Genes: POT1 [KLMA_20220]

4. (S)-3-Hydroxyhexadecanoyl-CoA:NAD+ oxidoreductase, EC 1.1.1.35, 1.1.1.211
   (S)-3-hydroxypalmitoyl-CoA + NAD <-> 3-oxopalmitoyl-CoA + H+ + NADH  (cytoplasm)
   Genes: FOX2 [KLMA_70426] or KLMA_30357

5. myristoyl-CoA:acetylCoA C-myristoyltransferase, EC 2.3.1.16, 2.3.1.155
   acetyl-CoA + myristoyl-CoA <-> 3-oxopalmitoyl-CoA + coenzyme A  (mitochondrion)
   Genes: POT1 [KLMA_20220]

6. (S)-3-Hydroxyhexadecanoyl-CoA:NAD+ oxidoreductase, EC 1.1.1.35, 1.1.1.211
   (S)-3-hydroxypalmitoyl-CoA + NAD <-> 3-oxopalmitoyl-CoA + H+ + NADH  (mitochondrion)
   Genes: FOX2 [KLMA_70426] or KLMA_30357

7. (S)-3-Hydroxydodecanoyl-CoA hydro-lyase, EC 4.2.1.17, 4.2.1.74
   (R)-3-hydroxylauroyl-CoA <-> H2O + trans-dodec-2-enoyl-CoA  (cytoplasm)
   Genes: FOX2 [KLMA_70426]

8. trans-Dodec-2-enoyl-CoA reductase, EC 1.3.1.8, 1.3.1.38
   lauroyl-CoA + NADP(+) <-> H+ + NADPH + trans-dodec-2-enoyl-CoA  (cytoplasm)
   Genes: ETR1 [KLMA_60271]

9. (S)-3-Hydroxydodecanoyl-CoA hydro-lyase, EC 4.2.1.17, 4.2.1.74
   (R)-3-hydroxylauroyl-CoA <-> H2O + trans-dodec-2-enoyl-CoA  (mitochondrion)
   Genes: FOX2 [KLMA_70426]

10. trans-Dodec-2-enoyl-CoA reductase, EC 1.3.1.8, 1.3.1.38
   lauroyl-CoA + NADP(+) <-> H+ + NADPH + trans-dodec-2-enoyl-CoA  (mitochondrion)
   Genes: ETR1 [KLMA_60271]

11. (S)-3-Hydroxyhexadecanoyl-CoA hydro-lyase, EC 4.2.1.17, 4.2.1.74
   (S)-3-hydroxypalmitoyl-CoA <-> H2O + hexadec-2-enoyl-CoA  (cytoplasm)
   Genes: FOX2 [KLMA_70426]

12. hexadecanoyl-CoA:NADP+ trans-2-oxidoreductase;, EC 1.3.1.8, 1.3.1.38
   NADP(+) + palmitoyl-CoA <-> H+ + hexadec-2-enoyl-CoA + NADPH  (cytoplasm)
   Genes: ETR1 [KLMA_60271]

13. (S)-3-Hydroxyhexadecanoyl-CoA hydro-lyase, EC 4.2.1.17, 4.2.1.74
   (S)-3-hydroxypalmitoyl-CoA <-> H2O + hexadec-2-enoyl-CoA  (mitochondrion)
   Genes: FOX2 [KLMA_70426]

14. hexadecanoyl-CoA:NADP+ trans-2-oxidoreductase;, EC 1.3.1.8, 1.3.1.38
   NADP(+) + palmitoyl-CoA <-> H+ + hexadec-2-enoyl-CoA + NADPH  (mitochondrion)
   Genes: ETR1 [KLMA_60271]

15. (S)-3-Hydroxytetradecanoyl-CoA:NAD+ oxidoreductase, EC 1.1.1.35, 1.1.1.211
   (S)-3-hydroxytetradecanoyl-CoA + NAD <-> 3-oxotetradecanoyl-CoA + H+ + NADH  (cytoplasm)
   Genes: FOX2 [KLMA_70426] or KLMA_30357

16. (S)-3-Hydroxytetradecanoyl-CoA hydro-lyase, EC 4.2.1.17, 4.2.1.74
   (S)-3-hydroxytetradecanoyl-CoA <-> H2O + trans-tetradec-2-enoyl-CoA  (cytoplasm)
   Genes: FOX2 [KLMA_70426]

17. trans-Tetradec-2-enoyl-CoA reductase, EC 1.3.1.8, 1.3.1.38
   myristoyl-CoA + NADP(+) <-> H+ + NADPH + trans-tetradec-2-enoyl-CoA  (cytoplasm)
   Genes: ETR1 [KLMA_60271]

18. (S)-3-Hydroxytetradecanoyl-CoA hydro-lyase, EC 4.2.1.17, 4.2.1.74
   (S)-3-hydroxytetradecanoyl-CoA <-> H2O + trans-tetradec-2-enoyl-CoA  (mitochondrion)
   Genes: FOX2 [KLMA_70426]

19. trans-Tetradec-2-enoyl-CoA reductase, EC 1.3.1.8, 1.3.1.38
   myristoyl-CoA + NADP(+) <-> H+ + NADPH + trans-tetradec-2-enoyl-CoA  (mitochondrion)
   Genes: ETR1 [KLMA_60271]

20. (S)-3-hydroxydodecanoyl-CoA:NAD+ oxidoreductase, EC 1.1.1.35, 1.1.1.211
   (R)-3-hydroxylauroyl-CoA + NAD <-> 3-oxolauroyl-CoA + H+ + NADH  (cytoplasm)
   Genes: FOX2 [KLMA_70426] or KLMA_30357

21. (S)-3-hydroxydodecanoyl-CoA:NAD+ oxidoreductase, EC 1.1.1.35, 1.1.1.211
   (R)-3-hydroxylauroyl-CoA + NAD <-> 3-oxolauroyl-CoA + H+ + NADH  (mitochondrion)
   Genes: FOX2 [KLMA_70426] or KLMA_30357

22. (S)-hydroxydecanoyl-CoA:NAD+ oxidoreductase, EC 1.1.1.35, 1.1.1.211
   (R)-3-hydroxydecanoyl-CoA + NAD <-> 3-oxodecanoyl-CoA + H+ + NADH  (cytoplasm)
   Genes: FOX2 [KLMA_70426] or KLMA_30357

23. (S)-hydroxydecanoyl-CoA:NAD+ oxidoreductase, EC 1.1.1.35, 1.1.1.211
   (R)-3-hydroxydecanoyl-CoA + NAD <-> 3-oxodecanoyl-CoA + H+ + NADH  (mitochondrion)
   Genes: FOX2 [KLMA_70426] or KLMA_30357

24. (S)-Hydroxydecanoyl-CoA hydro-lyase, EC 4.2.1.17, 4.2.1.74
   (R)-3-hydroxydecanoyl-CoA <-> H2O + trans-dec-2-enoyl-CoA  (cytoplasm)
   Genes: FOX2 [KLMA_70426]

25. trans-Dec-2-enoyl-CoA reductase, EC 1.3.1.8, 1.3.1.38
   decanoyl-CoA + NADP(+) <-> H+ + NADPH + trans-dec-2-enoyl-CoA  (cytoplasm)
   Genes: ETR1 [KLMA_60271]

26. (S)-Hydroxydecanoyl-CoA hydro-lyase, EC 4.2.1.17, 4.2.1.74
   (R)-3-hydroxydecanoyl-CoA <-> H2O + trans-dec-2-enoyl-CoA  (mitochondrion)
   Genes: FOX2 [KLMA_70426]

27. trans-Dec-2-enoyl-CoA reductase, EC 1.3.1.8, 1.3.1.38
   decanoyl-CoA + NADP(+) <-> H+ + NADPH + trans-dec-2-enoyl-CoA  (mitochondrion)
   Genes: ETR1 [KLMA_60271]

28. (S)-hydroxyoctanoyl-CoA:NAD+ oxidoreductase, EC 1.1.1.35, 1.1.1.211
   (S)-3-hydroxyoctanoyl-CoA + NAD <-> 3-oxooctanoyl-CoA + H+ + NADH  (cytoplasm)
   Genes: FOX2 [KLMA_70426] or KLMA_30357

29. (S)-hydroxyoctanoyl-CoA:NAD+ oxidoreductase, EC 1.1.1.35, 1.1.1.211
   (S)-3-hydroxyoctanoyl-CoA + NAD <-> 3-oxooctanoyl-CoA + H+ + NADH  (mitochondrion)
   Genes: FOX2 [KLMA_70426] or KLMA_30357

30. (S)-Hydroxyoctanoyl-CoA hydro-lyase, EC 4.2.1.17, 4.2.1.74
   (S)-3-hydroxyoctanoyl-CoA <-> H2O + trans-oct-2-enoyl-CoA  (cytoplasm)
   Genes: FOX2 [KLMA_70426]

31. trans-Oct-2-enoyl-CoA reductase, EC 1.3.1.8, 1.3.1.38
   NADP(+) + octanoyl-CoA <-> H+ + NADPH + trans-oct-2-enoyl-CoA  (cytoplasm)
   Genes: ETR1 [KLMA_60271]

32. (S)-Hydroxyoctanoyl-CoA hydro-lyase, EC 4.2.1.17, 4.2.1.74
   (S)-3-hydroxyoctanoyl-CoA <-> H2O + trans-oct-2-enoyl-CoA  (mitochondrion)
   Genes: FOX2 [KLMA_70426]

33. trans-Oct-2-enoyl-CoA reductase, EC 1.3.1.8, 1.3.1.38
   NADP(+) + octanoyl-CoA <-> H+ + NADPH + trans-oct-2-enoyl-CoA  (mitochondrion)
   Genes: ETR1 [KLMA_60271]

34. (S)-hydroxyhexanoyl-CoA:NAD+ oxidoreductase, EC 1.1.1.35, 1.1.1.211
   (S)-hydroxyhexanoyl-CoA + NAD <-> 3-oxohexanoyl-CoA + H+ + NADH  (cytoplasm)
   Genes: FOX2 [KLMA_70426] or KLMA_30357

35. (S)-hydroxyhexanoyl-CoA:NAD+ oxidoreductase, EC 1.1.1.35, 1.1.1.211
   (S)-hydroxyhexanoyl-CoA + NAD <-> 3-oxohexanoyl-CoA + H+ + NADH  (mitochondrion)
   Genes: FOX2 [KLMA_70426] or KLMA_30357

36. (S)-Hydroxyhexanoyl-CoA hydro-lyase, EC 4.2.1.17, 4.2.1.74
   (S)-hydroxyhexanoyl-CoA <-> H2O + trans-hex-2-enoyl-CoA  (cytoplasm)
   Genes: FOX2 [KLMA_70426]

37. trans-Hex-2-enoyl-CoA reductase, EC 1.3.1.8, 1.3.1.38
   H+ + NADPH + trans-hex-2-enoyl-CoA <-> hexanoyl-CoA + NADP(+)  (cytoplasm)
   Genes: ETR1 [KLMA_60271]

38. (S)-Hydroxyhexanoyl-CoA hydro-lyase, EC 4.2.1.17, 4.2.1.74
   (S)-hydroxyhexanoyl-CoA <-> H2O + trans-hex-2-enoyl-CoA  (mitochondrion)
   Genes: FOX2 [KLMA_70426]

39. trans-Hex-2-enoyl-CoA reductase, EC 1.3.1.8, 1.3.1.38
   H+ + NADPH + trans-hex-2-enoyl-CoA <-> hexanoyl-CoA + NADP(+)  (mitochondrion)
   Genes: ETR1 [KLMA_60271]